One subsystem of Clostridium sp M62/1 (cgj-tang/MAMBO_MCMC_run), a genome-scale metabolic model of Clostridium sp. M62/1: 63 reactions and 12 genes.
The model file names no subsystems; reactions are grouped by the subsystem or pathway that their identifiers have in BiGG, VMH, KEGG or MetaCyc, so a group may be only a fragment of its pathway.

1. 10-methyl-undecanoyl-ACPmalonyl-[acyl-carrier-protein] C-acyltransferase (decarboxylating), EC 2.3.1.41
   10-methyl-undecanoyl-ACP + proton + Malonyl-[acyl-carrier protein] => 12-methyl-3-oxo-tridecanoyl-ACP + acyl carrier protein + carbon dioxide  (cytosol)
   Genes: 0000000.0.peg.2601 and 0000000.0.peg.2606

2. 12-methyl-3-oxo-tridecanoyl-ACPNADP+ oxidoreductase, EC 1.1.1.100
   12-methyl-3-oxo-tridecanoyl-ACP + proton + Nicotinamide adenine dinucleotide phosphate - reduced <=> 12-methyl-3-hydroxy-tridecanoyl-ACP + Nicotinamide adenine dinucleotide phosphate  (cytosol)
   Genes: (0000000.0.peg.2131 and 0000000.0.peg.428) or 0000000.0.peg.2564 or (0000000.0.peg.2602 and 0000000.0.peg.3510) or 0000000.0.peg.3030

3. 12-methyl-3-hydroxy-tridecanoyl-ACP hydro-lyase, EC 4.2.1.59
   12-methyl-3-hydroxy-tridecanoyl-ACP => 12-methyl-trans-tridec-2-enoyl-ACP + Water  (cytosol)
   Genes: 0000000.0.peg.2599

4. 10-methyl-dodecanoyl-ACPmalonyl-[acyl-carrier-protein] C-acyltransferase (decarboxylating), EC 2.3.1.41
   10-methyl-dodecanoyl-ACP + proton + Malonyl-[acyl-carrier protein] => 12-methyl-3-oxo-tetra-decanoyl-ACP + acyl carrier protein + carbon dioxide  (cytosol)
   Genes: 0000000.0.peg.2601 and 0000000.0.peg.2606

5. 12-methyl-3-oxo-tetra-decanoyl-ACPNADP+ oxidoreductase, EC 1.1.1.100
   12-methyl-3-oxo-tetra-decanoyl-ACP + proton + Nicotinamide adenine dinucleotide phosphate - reduced <=> 12-methyl-3-hydroxy-tetra-decanoyl-ACP + Nicotinamide adenine dinucleotide phosphate  (cytosol)
   Genes: (0000000.0.peg.2131 and 0000000.0.peg.428) or 0000000.0.peg.2564 or (0000000.0.peg.2602 and 0000000.0.peg.3510) or 0000000.0.peg.3030

6. 12-methyl-3-hydroxy-tetra-decanoyl-ACP hydro-lyase, EC 4.2.1.59
   12-methyl-3-hydroxy-tetra-decanoyl-ACP => 12-methyl-trans-tetra-dec-2-enoyl-ACP + Water  (cytosol)
   Genes: 0000000.0.peg.2599

7. 11-methyl-dodecanoyl-ACPmalonyl-[acyl-carrier-protein] C-acyltransferase (decarboxylating), EC 2.3.1.41
   11-methyl-dodecanoyl-ACP + proton + Malonyl-[acyl-carrier protein] => 13-methyl-3-oxo-tetra-decanoyl-ACP + acyl carrier protein + carbon dioxide  (cytosol)
   Genes: 0000000.0.peg.2601 and 0000000.0.peg.2606

8. 13-methyl-3-oxo-tetra-decanoyl-ACPNADP+ oxidoreductase, EC 1.1.1.100
   13-methyl-3-oxo-tetra-decanoyl-ACP + proton + Nicotinamide adenine dinucleotide phosphate - reduced <=> 13-methyl-3-hydroxy-tetra-decanoyl-ACP + Nicotinamide adenine dinucleotide phosphate  (cytosol)
   Genes: (0000000.0.peg.2131 and 0000000.0.peg.428) or 0000000.0.peg.2564 or (0000000.0.peg.2602 and 0000000.0.peg.3510) or 0000000.0.peg.3030

9. 13-methyl-3-hydroxy-tetra-decanoyl-ACP hydro-lyase, EC 4.2.1.59
   13-methyl-3-hydroxy-tetra-decanoyl-ACP => 13-methyl-trans-tetra-dec-2-enoyl-ACP + Water  (cytosol)
   Genes: 0000000.0.peg.2599

10. 12-methyl-tridecanoyl-ACPmalonyl-[acyl-carrier-protein] C-acyltransferase (decarboxylating), EC 2.3.1.41
   12-methyl-tridecanoyl-ACP + proton + Malonyl-[acyl-carrier protein] => 14-methyl-3-oxo-pentadecanoyl-ACP + acyl carrier protein + carbon dioxide  (cytosol)
   Genes: 0000000.0.peg.2601 and 0000000.0.peg.2606

11. 14-methyl-3-oxo-pentadecanoyl-ACPNADP+ oxidoreductase, EC 1.1.1.100
   14-methyl-3-oxo-pentadecanoyl-ACP + proton + Nicotinamide adenine dinucleotide phosphate - reduced <=> 14-methyl-3-hydroxy-pentadecanoyl-ACP + Nicotinamide adenine dinucleotide phosphate  (cytosol)
   Genes: (0000000.0.peg.2131 and 0000000.0.peg.428) or 0000000.0.peg.2564 or (0000000.0.peg.2602 and 0000000.0.peg.3510) or 0000000.0.peg.3030

12. 14-methyl-3-hydroxy-pentadecanoyl-ACP hydro-lyase, EC 4.2.1.59
   14-methyl-3-hydroxy-pentadecanoyl-ACP => 14-methyl-trans-pentadec-2-enoyl-ACP + Water  (cytosol)
   Genes: 0000000.0.peg.2599

13. 12-methyl-tetra-decanoyl-ACPmalonyl-[acyl-carrier-protein] C-acyltransferase (decarboxylating), EC 2.3.1.41
   12-methyl-tetra-decanoyl-ACP + proton + Malonyl-[acyl-carrier protein] => 14-methyl-3-oxo-hexa-decanoyl-ACP + acyl carrier protein + carbon dioxide  (cytosol)
   Genes: 0000000.0.peg.2601 and 0000000.0.peg.2606

14. 14-methyl-3-oxo-hexa-decanoyl-ACPNADP+ oxidoreductase, EC 1.1.1.100
   14-methyl-3-oxo-hexa-decanoyl-ACP + proton + Nicotinamide adenine dinucleotide phosphate - reduced <=> 14-methyl-3-hydroxy-hexa-decanoyl-ACP + Nicotinamide adenine dinucleotide phosphate  (cytosol)
   Genes: (0000000.0.peg.2131 and 0000000.0.peg.428) or 0000000.0.peg.2564 or (0000000.0.peg.2602 and 0000000.0.peg.3510) or 0000000.0.peg.3030

15. 14-methyl-3-hydroxy-hexa-decanoyl-ACP hydro-lyase, EC 4.2.1.59
   14-methyl-3-hydroxy-hexa-decanoyl-ACP => 14-methyl-trans-hexa-dec-2-enoyl-ACP + Water  (cytosol)
   Genes: 0000000.0.peg.2599

16. 13-methyl-tetra-decanoyl-ACPmalonyl-[acyl-carrier-protein] C-acyltransferase (decarboxylating), EC 2.3.1.41
   13-methyl-tetra-decanoyl-ACP + proton + Malonyl-[acyl-carrier protein] => 15-methyl-3-oxo-hexa-decanoyl-ACP + acyl carrier protein + carbon dioxide  (cytosol)
   Genes: 0000000.0.peg.2601 and 0000000.0.peg.2606

17. 15-methyl-3-oxo-hexa-decanoyl-ACPNADP+ oxidoreductase, EC 1.1.1.100
   15-methyl-3-oxo-hexa-decanoyl-ACP + proton + Nicotinamide adenine dinucleotide phosphate - reduced <=> 15-methyl-3-hydroxy-hexa-decanoyl-ACP + Nicotinamide adenine dinucleotide phosphate  (cytosol)
   Genes: (0000000.0.peg.2131 and 0000000.0.peg.428) or 0000000.0.peg.2564 or (0000000.0.peg.2602 and 0000000.0.peg.3510) or 0000000.0.peg.3030

18. 15-methyl-3-hydroxy-hexa-decanoyl-ACP hydro-lyase, EC 4.2.1.59
   15-methyl-3-hydroxy-hexa-decanoyl-ACP => 15-methyl-trans-hexa-dec-2-enoyl-ACP + Water  (cytosol)
   Genes: 0000000.0.peg.2599

19. 2-methylpropionyl-ACPmalonyl-[acyl-carrier-protein] C-acyltransferase (decarboxylating), EC 2.3.1.41
   2-methylpropionyl-ACP,isobutyryl-ACP + proton + Malonyl-[acyl-carrier protein] => 4-methyl-3-oxo-pentanoyl-ACP + acyl carrier protein + carbon dioxide  (cytosol)
   Genes: 0000000.0.peg.2601 and 0000000.0.peg.2606

20. 4-methyl-3-oxo-pentanoyl-ACPNADP+ oxidoreductase, EC 1.1.1.100
   4-methyl-3-oxo-pentanoyl-ACP + proton + Nicotinamide adenine dinucleotide phosphate - reduced <=> 4-methyl-3-hydroxy-pentanoyl-ACP + Nicotinamide adenine dinucleotide phosphate  (cytosol)
   Genes: (0000000.0.peg.2131 and 0000000.0.peg.428) or 0000000.0.peg.2564 or (0000000.0.peg.2602 and 0000000.0.peg.3510) or 0000000.0.peg.3030

21. 4-methyl-3-hydroxy-pentanoyl-ACP hydro-lyase, EC 4.2.1.59
   4-methyl-3-hydroxy-pentanoyl-ACP => 4-methyl-trans-pent-2-enoyl-ACP + Water  (cytosol)
   Genes: 0000000.0.peg.2599

22. 3-methylbutanoyl-ACPmalonyl-[acyl-carrier-protein] C-acyltransferase (decarboxylating), EC 2.3.1.41
   3-methylbutanoyl-ACP,isovaleryl-ACP + proton + Malonyl-[acyl-carrier protein] => 5-methyl-3-oxo-hexanoyl-ACP + acyl carrier protein + carbon dioxide  (cytosol)
   Genes: 0000000.0.peg.2601 and 0000000.0.peg.2606

23. 5-methyl-3-oxo-hexanoyl-ACPNADP+ oxidoreductase, EC 1.1.1.100
   5-methyl-3-oxo-hexanoyl-ACP + proton + Nicotinamide adenine dinucleotide phosphate - reduced <=> 5-methyl-3-hydroxy-hexanoyl-ACP + Nicotinamide adenine dinucleotide phosphate  (cytosol)
   Genes: (0000000.0.peg.2131 and 0000000.0.peg.428) or 0000000.0.peg.2564 or (0000000.0.peg.2602 and 0000000.0.peg.3510) or 0000000.0.peg.3030

24. 5-methyl-3-hydroxy-hexanoyl-ACP hydro-lyase, EC 4.2.1.59
   5-methyl-3-hydroxy-hexanoyl-ACP => 5-methyl-trans-hex-2-enoyl-ACP + Water  (cytosol)
   Genes: 0000000.0.peg.2599

25. 4-methyl-3-oxo-hexanoyl-ACPmalonyl-[acyl-carrier-protein] C-acyltransferase (decarboxylating), EC 2.3.1.41
   2-methylbutanoyl-ACP,2-methylbutyryl-ACP + proton + Malonyl-[acyl-carrier protein] => 4-methyl-3-oxo-hexanoyl-ACP + acyl carrier protein + carbon dioxide  (cytosol)
   Genes: 0000000.0.peg.2601 and 0000000.0.peg.2606

26. 4-methyl-3-oxo-hexanoyl-ACPNADP+ oxidoreductase, EC 1.1.1.100
   4-methyl-3-oxo-hexanoyl-ACP + proton + Nicotinamide adenine dinucleotide phosphate - reduced <=> 4-methyl-3-hydroxy-hexanoyl-ACP + Nicotinamide adenine dinucleotide phosphate  (cytosol)
   Genes: (0000000.0.peg.2131 and 0000000.0.peg.428) or 0000000.0.peg.2564 or (0000000.0.peg.2602 and 0000000.0.peg.3510) or 0000000.0.peg.3030

27. 4-methyl-3-hydroxy-hexanoyl-ACP hydro-lyase, EC 4.2.1.59
   4-methyl-3-hydroxy-hexanoyl-ACP => 4-methyl-trans-hex-2-enoyl-ACP + Water  (cytosol)
   Genes: 0000000.0.peg.2599

28. 4-methyl-pentanoyl-ACPmalonyl-[acyl-carrier-protein] C-acyltransferase (decarboxylating), EC 2.3.1.41
   4-methyl-pentanoyl-ACP + proton + Malonyl-[acyl-carrier protein] => 6-methyl-3-oxo-heptanoyl-ACP + acyl carrier protein + carbon dioxide  (cytosol)
   Genes: 0000000.0.peg.2601 and 0000000.0.peg.2606

29. 6-methyl-3-oxo-heptanoyl-ACPNADP+ oxidoreductase, EC 1.1.1.100
   6-methyl-3-oxo-heptanoyl-ACP + proton + Nicotinamide adenine dinucleotide phosphate - reduced <=> 6-methyl-3-hydroxy-heptanoyl-ACP + Nicotinamide adenine dinucleotide phosphate  (cytosol)
   Genes: (0000000.0.peg.2131 and 0000000.0.peg.428) or 0000000.0.peg.2564 or (0000000.0.peg.2602 and 0000000.0.peg.3510) or 0000000.0.peg.3030

30. 6-methyl-3-hydroxy-heptanoyl-ACP hydro-lyase, EC 4.2.1.59
   6-methyl-3-hydroxy-heptanoyl-ACP => 6-methyl-trans-hept-2-enoyl-ACP + Water  (cytosol)
   Genes: 0000000.0.peg.2599

31. 4-methyl-hexanoyl-ACPmalonyl-[acyl-carrier-protein] C-acyltransferase (decarboxylating), EC 2.3.1.41
   4-methyl-hexanoyl-ACP + proton + Malonyl-[acyl-carrier protein] => 6-methyl-3-oxo-octanoyl-ACP + acyl carrier protein + carbon dioxide  (cytosol)
   Genes: 0000000.0.peg.2601 and 0000000.0.peg.2606

32. 6-methyl-3-oxo-octanoyl-ACPNADP+ oxidoreductase, EC 1.1.1.100
   6-methyl-3-oxo-octanoyl-ACP + proton + Nicotinamide adenine dinucleotide phosphate - reduced <=> 6-methyl-3-hydroxy-octanoyl-ACP + Nicotinamide adenine dinucleotide phosphate  (cytosol)
   Genes: (0000000.0.peg.2131 and 0000000.0.peg.428) or 0000000.0.peg.2564 or (0000000.0.peg.2602 and 0000000.0.peg.3510) or 0000000.0.peg.3030

33. 6-methyl-3-hydroxy-octanoyl-ACP hydro-lyase, EC 4.2.1.59
   6-methyl-3-hydroxy-octanoyl-ACP => 6-methyl-trans-oct-2-enoyl-ACP + Water  (cytosol)
   Genes: 0000000.0.peg.2599

34. 5-methyl-hexanoyl-ACPmalonyl-[acyl-carrier-protein] C-acyltransferase (decarboxylating), EC 2.3.1.41
   5-methyl-hexanoyl-ACP + proton + Malonyl-[acyl-carrier protein] => 7-methyl-3-oxo-octanoyl-ACP + acyl carrier protein + carbon dioxide  (cytosol)
   Genes: 0000000.0.peg.2601 and 0000000.0.peg.2606

35. 7-methyl-3-oxo-octanoyl-ACPNADP+ oxidoreductase, EC 1.1.1.100
   7-methyl-3-oxo-octanoyl-ACP + proton + Nicotinamide adenine dinucleotide phosphate - reduced <=> 7-methyl-3-hydroxy-octanoyl-ACP + Nicotinamide adenine dinucleotide phosphate  (cytosol)
   Genes: (0000000.0.peg.2131 and 0000000.0.peg.428) or 0000000.0.peg.2564 or (0000000.0.peg.2602 and 0000000.0.peg.3510) or 0000000.0.peg.3030

36. 7-methyl-3-hydroxy-octanoyl-ACP hydro-lyase, EC 4.2.1.59
   7-methyl-3-hydroxy-octanoyl-ACP => 7-methyl-trans-oct-2-enoyl-ACP + Water  (cytosol)
   Genes: 0000000.0.peg.2599

37. 6-methyl-heptanoyl-ACPmalonyl-[acyl-carrier-protein] C-acyltransferase (decarboxylating), EC 2.3.1.41
   6-methyl-heptanoyl-ACP + proton + Malonyl-[acyl-carrier protein] => 8-methyl-3-oxo-nonanoyl-ACP + acyl carrier protein + carbon dioxide  (cytosol)
   Genes: 0000000.0.peg.2601 and 0000000.0.peg.2606

38. 8-methyl-3-oxo-nonanoyl-ACPNADP+ oxidoreductase, EC 1.1.1.100
   8-methyl-3-oxo-nonanoyl-ACP + proton + Nicotinamide adenine dinucleotide phosphate - reduced <=> 8-methyl-3-hydroxy-nonanoyl-ACP + Nicotinamide adenine dinucleotide phosphate  (cytosol)
   Genes: (0000000.0.peg.2131 and 0000000.0.peg.428) or 0000000.0.peg.2564 or (0000000.0.peg.2602 and 0000000.0.peg.3510) or 0000000.0.peg.3030

39. 8-methyl-3-hydroxy-nonanoyl-ACP hydro-lyase, EC 4.2.1.59
   8-methyl-3-hydroxy-nonanoyl-ACP => 8-methyl-trans-non-2-enoyl-ACP + Water  (cytosol)
   Genes: 0000000.0.peg.2599

40. 6-methyl-octanoyl-ACPmalonyl-[acyl-carrier-protein] C-acyltransferase (decarboxylating), EC 2.3.1.41
   6-methyl-octanoyl-ACP + proton + Malonyl-[acyl-carrier protein] => 8-methyl-3-oxo-decanoyl-ACP + acyl carrier protein + carbon dioxide  (cytosol)
   Genes: 0000000.0.peg.2601 and 0000000.0.peg.2606

41. 8-methyl-3-oxo-decanoyl-ACPNADP+ oxidoreductase, EC 1.1.1.100
   8-methyl-3-oxo-decanoyl-ACP + proton + Nicotinamide adenine dinucleotide phosphate - reduced <=> 8-methyl-3-hydroxy-decanoyl-ACP + Nicotinamide adenine dinucleotide phosphate  (cytosol)
   Genes: (0000000.0.peg.2131 and 0000000.0.peg.428) or 0000000.0.peg.2564 or (0000000.0.peg.2602 and 0000000.0.peg.3510) or 0000000.0.peg.3030

42. 8-methyl-3-hydroxy-decanoyl-ACP hydro-lyase, EC 4.2.1.59
   8-methyl-3-hydroxy-decanoyl-ACP => 8-methyl-trans-dec-2-enoyl-ACP + Water  (cytosol)
   Genes: 0000000.0.peg.2599

43. 7-methyl-octanoyl-ACPmalonyl-[acyl-carrier-protein] C-acyltransferase (decarboxylating), EC 2.3.1.41
   7-methyl-octanoyl-ACP + proton + Malonyl-[acyl-carrier protein] => 9-methyl-3-oxo-decanoyl-ACP + acyl carrier protein + carbon dioxide  (cytosol)
   Genes: 0000000.0.peg.2601 and 0000000.0.peg.2606

44. 9-methyl-3-oxo-decanoyl-ACPNADP+ oxidoreductase, EC 1.1.1.100
   9-methyl-3-oxo-decanoyl-ACP + proton + Nicotinamide adenine dinucleotide phosphate - reduced <=> 9-methyl-3-hydroxy-decanoyl-ACP + Nicotinamide adenine dinucleotide phosphate  (cytosol)
   Genes: (0000000.0.peg.2131 and 0000000.0.peg.428) or 0000000.0.peg.2564 or (0000000.0.peg.2602 and 0000000.0.peg.3510) or 0000000.0.peg.3030

45. 9-methyl-3-hydroxy-decanoyl-ACP hydro-lyase, EC 4.2.1.59
   9-methyl-3-hydroxy-decanoyl-ACP => 9-methyl-trans-dec-2-enoyl-ACP + Water  (cytosol)
   Genes: 0000000.0.peg.2599

46. 8-methyl-decanoyl-ACPmalonyl-[acyl-carrier-protein] C-acyltransferase (decarboxylating), EC 2.3.1.41
   8-methyl-decanoyl-ACP + proton + Malonyl-[acyl-carrier protein] => 10-methyl-3-oxo-dodecanoyl-ACP + acyl carrier protein + carbon dioxide  (cytosol)
   Genes: 0000000.0.peg.2601 and 0000000.0.peg.2606

47. 10-methyl-3-oxo-dodecanoyl-ACPNADP+ oxidoreductase, EC 1.1.1.100
   10-methyl-3-oxo-dodecanoyl-ACP + proton + Nicotinamide adenine dinucleotide phosphate - reduced <=> 10-methyl-3-hydroxy-dodecanoyl-ACP + Nicotinamide adenine dinucleotide phosphate  (cytosol)
   Genes: (0000000.0.peg.2131 and 0000000.0.peg.428) or 0000000.0.peg.2564 or (0000000.0.peg.2602 and 0000000.0.peg.3510) or 0000000.0.peg.3030

48. 10-methyl-3-hydroxy-dodecanoyl-ACP hydro-lyase, EC 4.2.1.59
   10-methyl-3-hydroxy-dodecanoyl-ACP => 10-methyl-trans-dodec-2-enoyl-ACP + Water  (cytosol)
   Genes: 0000000.0.peg.2599

49. 8-methyl-nonanoyl-ACPmalonyl-[acyl-carrier-protein] C-acyltransferase (decarboxylating), EC 2.3.1.41
   8-methyl-nonanoyl-ACP + proton + Malonyl-[acyl-carrier protein] => 10-methyl-3-oxo-undecanoyl-ACP + acyl carrier protein + carbon dioxide  (cytosol)
   Genes: 0000000.0.peg.2601 and 0000000.0.peg.2606

50. 10-methyl-3-oxo-undecanoyl-ACPNADP+ oxidoreductase, EC 1.1.1.100
   10-methyl-3-oxo-undecanoyl-ACP + proton + Nicotinamide adenine dinucleotide phosphate - reduced <=> 10-methyl-3-hydroxy-undecanoyl-ACP + Nicotinamide adenine dinucleotide phosphate  (cytosol)
   Genes: (0000000.0.peg.2131 and 0000000.0.peg.428) or 0000000.0.peg.2564 or (0000000.0.peg.2602 and 0000000.0.peg.3510) or 0000000.0.peg.3030

51. 10-methyl-3-hydroxy-undecanoyl-ACP hydro-lyase, EC 4.2.1.59
   10-methyl-3-hydroxy-undecanoyl-ACP => 10-methyl-trans-undec-2-enoyl-ACP + Water  (cytosol)
   Genes: 0000000.0.peg.2599

52. 9-methyl-decanoyl-ACPmalonyl-[acyl-carrier-protein] C-acyltransferase (decarboxylating), EC 2.3.1.41
   9-methyl-decanoyl-ACP + proton + Malonyl-[acyl-carrier protein] => 11-methyl-3-oxo-dodecanoyl-ACP + acyl carrier protein + carbon dioxide  (cytosol)
   Genes: 0000000.0.peg.2601 and 0000000.0.peg.2606

53. 11-methyl-3-oxo-dodecanoyl-ACPNADP+ oxidoreductase, EC 1.1.1.100
   11-methyl-3-oxo-dodecanoyl-ACP + proton + Nicotinamide adenine dinucleotide phosphate - reduced <=> 11-methyl-3-hydroxy-dodecanoyl-ACP + Nicotinamide adenine dinucleotide phosphate  (cytosol)
   Genes: (0000000.0.peg.2131 and 0000000.0.peg.428) or 0000000.0.peg.2564 or (0000000.0.peg.2602 and 0000000.0.peg.3510) or 0000000.0.peg.3030

54. 11-methyl-3-hydroxy-dodecanoyl-ACP hydro-lyase, EC 4.2.1.59
   11-methyl-3-hydroxy-dodecanoyl-ACP => 11-methyl-trans-dodec-2-enoyl-ACP + Water  (cytosol)
   Genes: 0000000.0.peg.2599

55. 3-hydroxyacyl-CoA ((R)-3-hydroxybutanoyl-CoA), EC 4.2.1.55
   (R)-3-hydroxybutanoyl-CoA(4-) <=> crotonoyl-CoA(4-) + Water  (cytosol)
   Genes: 0000000.0.peg.3035

56. 2-Methylprop-2-enoyl-CoA (2-Methylbut-2-enoyl-CoA), EC 4.2.1.17
   2-methylcrotonoyl-CoA(4-) + Water <=> (2S,3S)-3-hydroxy-2-methylbutanoyl-CoA(4-)  (cytosol)
   Genes: 0000000.0.peg.2945

57. fatty-acid--CoA ligase (ANTEISO15), EC 6.2.1.3
   ATP + Coenzyme A + Fatty acid (Anteiso-C15:0) <=> fa4coa,Anteiso-C15:0 CoA Anteisopentadecanoyl-CoA + AMP + Diphosphate  (cytosol)
   Genes: 0000000.0.peg.1940

58. fatty-acid--CoA ligase (ANTEISO17), EC 6.2.1.3
   ATP + Coenzyme A + Fatty acid (Anteiso-C17:0) <=> fa12coa,Anteiso-C17:0 CoA Anteisoheptadecanoyl-CoA + AMP + Diphosphate  (cytosol)
   Genes: 0000000.0.peg.1940

59. fatty-acid--CoA ligase (ISO14), EC 6.2.1.3
   ATP + Coenzyme A + Fatty acid (Iso-C14:0) <=> AMP + fa1coa,Iso-C14:0 CoA Isotetradecanoyl-CoA + Diphosphate  (cytosol)
   Genes: 0000000.0.peg.1940

60. fatty-acid--CoA ligase (ISO15), EC 6.2.1.3
   ATP + Coenzyme A + Fatty acid (Iso-C15:0) <=> AMP + fa3coa,Iso-C15:0 CoA Isopentadecanoyl-CoA + Diphosphate  (cytosol)
   Genes: 0000000.0.peg.1940

61. fatty-acid--CoA ligase (ISO16), EC 6.2.1.3
   ATP + Coenzyme A + Fatty acid (iso-C16:0) <=> AMP + fa6coa,Iso-C16:0 CoA Isohexadecanoyl-CoA + Diphosphate  (cytosol)
   Genes: 0000000.0.peg.1940

62. fatty-acid--CoA ligase (ISO17), EC 6.2.1.3
   ATP + Coenzyme A + Fatty acid (Iso-C17:0) <=> AMP + fa11coa, Iso-C17:0 CoA Isoheptadecanoyl-CoA + Diphosphate  (cytosol)
   Genes: 0000000.0.peg.1940

63. 3-hydroxy-palmetoyl-ACP synthesis, EC 2.3.1.41
   2 proton + Malonyl-[acyl-carrier protein] + Myristoyl-ACP (n-C14:0ACP) + Nicotinamide adenine dinucleotide phosphate - reduced => R-3-hydroxypalmitoyl-[acyl-carrier protein] + acyl carrier protein + carbon dioxide + Nicotinamide adenine dinucleotide phosphate  (cytosol)

Subsystem: Fatty acid synthesis